Cardiolipin Biosynthesis CL(a-13:0/i-17:0/i-12:0/i-17:0)[rac] (PW547919)

Organism: Mus musculus
Category: Metabolic
Propagated by homology from PW470166

Summary:
Cardiolipin (CL) is an important component of the inner mitochondrial membrane where it constitutes about 20% of the total lipid composition. It is essential for the optimal function of numerous enzymes that are involved in mitochondrial energy metabolism (Wikipedia). Cardiolipin biosynthesis occurs mainly in the mitochondria, but there also exists an alternative synthesis route for CDP-diacylglycerol that takes place in the endoplasmic reticulum. This second route may supplement this pathway. All membrane-localized enzymes are coloured dark green in the image. First, dihydroxyacetone phosphate (or glycerone phosphate) from glycolysis is used by the cytosolic enzyme glycerol-3-phosphate dehydrogenase [NAD(+)] to synthesize sn-glycerol 3-phosphate. Second, the mitochondrial outer membrane enzyme glycerol-3-phosphate acyltransferase esterifies an acyl-group to the sn-1 position of sn-glycerol 3-phosphate to form 1-acyl-sn-glycerol 3-phosphate (lysophosphatidic acid or LPA). Third, the enzyme 1-acyl-sn-glycerol-3-phosphate acyltransferase converts LPA into phosphatidic acid (PA or 1,2-diacyl-sn-glycerol 3-phosphate) by esterifying an acyl-group to the sn-2 position of the glycerol backbone. PA is then transferred to the inner mitochondrial membrane to continue cardiolipin synthesis. Fourth, magnesium-dependent phosphatidate cytidylyltransferase catalyzes the conversion of PA into CDP-diacylglycerol. Fifth, CDP-diacylglycerol--glycerol-3-phosphate 3-phosphatidyltransferase synthesizes phosphatidylglycerophosphate (PGP). Sixth, phosphatidylglycerophosphatase and protein-tyrosine phosphatase dephosphorylates PGP to form phosphatidylglycerol (PG). Last, cardiolipin synthase catalyzes the synthesis of cardiolipin by transferring a phosphatidyl group from a second CDP-diacylglycerol to PG. It requires a divalent metal cation cofactor.

Reactions among these elements:
1. Dihydroxyacetone phosphate + NADH => Glycerol 3-phosphate + NAD; catalysed by Glycerol-3-phosphate dehydrogenase [NAD(+)], cytoplasmic (Gpd1)
2. Anteisotridecanoyl-CoA + Glycerol 3-phosphate => Coenzyme A + LysoPA(a-13:0/0:0); catalysed by Glycerol-3-phosphate acyltransferase
3. LysoPA(a-13:0/0:0) + Isoheptadecanoyl-CoA => PA(a-13:0/i-17:0) + Coenzyme A; catalysed by 1-Acyl-sn-glycerol-3-phosphate acyltransferase epsilon
4. Cytidine triphosphate + PA(a-13:0/i-17:0) => Pyrophosphate + CDP-DG(a-13:0/i-17:0); catalysed by Phosphatidate cytidylyltransferase 2
5. CDP-DG(a-13:0/i-17:0) + Glycerol 3-phosphate => PGP(a-13:0/i-17:0) + Cytidine monophosphate; catalysed by CDP-diacylglycerol--glycerol-3-phosphate 3-phosphatidyltransferase, mitochondrial

Proteins:
Glycerol-3-phosphate dehydrogenase [NAD(+)], cytoplasmic (Gpd1, P13707); Glycerol-3-phosphate dehydrogenase [NAD(+)], cytoplasmic (Gpd1, Q5DTS5); 1-Acyl-sn-glycerol-3-phosphate acyltransferase epsilon (Agpat5, Q9D1E8); 1-acyl-sn-glycerol-3-phosphate acyltransferase epsilon (Agpat5, Q8CGN6); Phosphatidate cytidylyltransferase 2 (Cds2, Q99L43); Phosphatidate cytidylyltransferase 2 (Cds2, Q6NSU1); CDP-diacylglycerol--glycerol-3-phosphate 3-phosphatidyltransferase, mitochondrial (Pgs1, Q8BHF7); CDP-diacylglycerol--glycerol-3-phosphate 3-phosphatidyltransferase, mitochondrial (Pgs1, Q8R4R7); Phosphatidylglycerophosphatase and protein-tyrosine phosphatase 1 (Ptpmt1, Q66GT5); Phosphatidylglycerophosphatase and protein-tyrosine phosphatase 1 (Ptpmt1, Q9D622); Glycerol-3-phosphate acyltransferase; Cardiolipin synthase

Genes in the diagram:
Gpam, Crls1

Metabolites:
Anteisotridecanoyl-CoA; CDP-DG(a-13:0/i-17:0); CDP-DG(i-12:0/i-17:0); Coenzyme A; Cytidine monophosphate; Cytidine triphosphate; Dihydroxyacetone phosphate; Glycerol 3-phosphate; Hydrogen Ion; Isoheptadecanoyl-CoA; LysoPA(a-13:0/0:0); NAD; NADH; PA(a-13:0/i-17:0); PG(16:0/16:0); PGP(a-13:0/i-17:0); Phosphate; Pyrophosphate; Water